431947.7 (emmamglass/ProbioticsAndWomensHealth): Sphingolipid metabolism
Organism: Porphyromonas gingivalis ATCC 33277
3 reactions and 5 genes.
The model file names no subsystems; reactions are grouped by the subsystem or pathway that their identifiers have in BiGG, VMH, KEGG or MetaCyc, so a group may be only a fragment of its pathway.
Identifiers like pgn:PGN_2032 are KEGG genes, often of other species, which seem to stand in for this genome's matching genes.

1. Digalactosylceramide galactohydrolase, EC 3.2.1.22
   Digalactosylceramide + H2O <-> beta D-Galactose + Cerebroside  (cytosol)
   Genes: pgn:PGN_2032

2. Acylneuraminyl hydrolase, EC 3.2.1.18
   Cerebroside + 5-acetamido-3,5-dideoxy-D-glycero-beta-D-galacto-non-2-ulopyranosonate <-> GM4 + H2O  (cytosol)
   Genes: pgn:PGN_1608

3. R06099, EC 3.2.1.23
   LacCer + H2O <-> Glucocerebroside + alpha-D-Galactose  (cytosol)
   Genes: alus:STSP2_02529 or pgn:PGN_0701 or pgn:PGN_1045